Cardiolipin Biosynthesis CL(16:0/16:0/22:5(4Z,7Z,10Z,13Z,16Z)/18:1(9Z)) (SMP0092499, PW093520)

Organism: Rattus norvegicus
Category: Metabolite Pathway / Metabolic

Summary
Cardiolipin (CL) is an important component of the inner mitochondrial membrane where it constitutes about 20% of the total lipid composition. It is essential for the optimal function of numerous enzymes that are involved in mitochondrial energy metabolism (Wikipedia). Cardiolipin biosynthesis occurs mainly in the mitochondria, but there also exists an alternative synthesis route for CDP-diacylglycerol that takes place in the endoplasmic reticulum. This second route may supplement this pathway. All membrane-localized enzymes are coloured dark green in the image. First, dihydroxyacetone phosphate (or glycerone phosphate) from glycolysis is used by the cytosolic enzyme glycerol-3-phosphate dehydrogenase [NAD(+)] to synthesize sn-glycerol 3-phosphate. Second, the mitochondrial outer membrane enzyme glycerol-3-phosphate acyltransferase esterifies an acyl-group to the sn-1 position of sn-glycerol 3-phosphate to form 1-acyl-sn-glycerol 3-phosphate (lysophosphatidic acid or LPA). Third, the enzyme 1-acyl-sn-glycerol-3-phosphate acyltransferase converts LPA into phosphatidic acid (PA or 1,2-diacyl-sn-glycerol 3-phosphate) by esterifying an acyl-group to the sn-2 position of the glycerol backbone. PA is then transferred to the inner mitochondrial membrane to continue cardiolipin synthesis. Fourth, magnesium-dependent phosphatidate cytidylyltransferase catalyzes the conversion of PA into CDP-diacylglycerol. Fifth, CDP-diacylglycerol--glycerol-3-phosphate 3-phosphatidyltransferase synthesizes phosphatidylglycerophosphate (PGP). Sixth, phosphatidylglycerophosphatase and protein-tyrosine phosphatase dephosphorylates PGP to form phosphatidylglycerol (PG). Last, cardiolipin synthase catalyzes the synthesis of cardiolipin by transferring a phosphatidyl group from a second CDP-diacylglycerol to PG. It requires a divalent metal cation cofactor.

Proteins
Phosphatidate cytidylyltransferase (Cds2, G3V8W2); Phosphatidylglycerophosphatase and protein-tyrosine phosphatase 1 (Ptpmt1, G3V7B6); CDP-diacylglycerol--glycerol-3-phosphate 3-phosphatidyltransferase (Pgs1, D4A5W8); Cardiolipin synthase (CMP-forming) (Crls1, Q5U2V5); Glycerol-3-phosphate dehydrogenase [NAD(+)] (Gpd1l, D3ZAP9); Glycerol-3-phosphate acyltransferase 2, mitochondrial (Gpat2, D3ZI76); 1-acylglycerol-3-phosphate O-acyltransferase 1

Metabolites
CDP-DG(16:0/16:0); CDP-DG(22:5(4Z,7Z,10Z,13Z,16Z)/18:1(9Z)); CL(16:0/16:0/22:5(4Z,7Z,10Z,13Z,16Z)/18:1(9Z)); Coenzyme A; Cytidine monophosphate; Cytidine triphosphate; Dihydroxyacetone phosphate; Glycerol 3-phosphate; Hydrogen Ion; LPA(16:0/0:0); NAD; NADH; PA(16:0/16:0); PG(16:0/16:0); PGP(16:0/16:0); Palmityl-CoA; Phosphate; Pyrophosphate; Water

Reactions and transport
1. NADH + Dihydroxyacetone phosphate + Hydrogen Ion => NAD + Glycerol 3-phosphate; catalyst: Glycerol-3-phosphate dehydrogenase [NAD(+)], cytoplasmic (Gpd1l)
2. Palmityl-CoA + Glycerol 3-phosphate => Coenzyme A + LPA(16:0/0:0); catalyst: Glycerol-3-phosphate acyltransferase 2, mitochondrial (Gpat2)
3. Palmityl-CoA + LPA(16:0/0:0) => Coenzyme A + PA(16:0/16:0); catalyst: 1-acylglycerol-3-phosphate O-acyltransferase 1
4. Transport: PA(16:0/16:0) [Mitochondrial Outer Membrane] => PA(16:0/16:0) [Mitochondrial Inner Membrane]
5. Cytidine triphosphate + PA(16:0/16:0) => Pyrophosphate + CDP-DG(16:0/16:0); catalyst: Phosphatidate cytidylyltransferase (Cds2); EC 2.7.7.41
6. Glycerol 3-phosphate + CDP-DG(16:0/16:0) => Cytidine monophosphate + PGP(16:0/16:0); catalyst: CDP-diacylglycerol--glycerol-3-phosphate 3-phosphatidyltransferase (Pgs1); EC 2.7.8.5
7. Water + PGP(16:0/16:0) => PG(16:0/16:0) + Phosphate; catalyst: Phosphatidylglycerophosphatase and protein-tyrosine phosphatase 1 (Ptpmt1)
8. CDP-DG(22:5(4Z,7Z,10Z,13Z,16Z)/18:1(9Z)) + PG(16:0/16:0) => Cytidine monophosphate + CL(16:0/16:0/22:5(4Z,7Z,10Z,13Z,16Z)/18:1(9Z)); catalyst: Cardiolipin synthase (CMP-forming) (Crls1)

Linked pathways
Glycolysis via Dihydroxyacetone phosphate

References
PMID 15057822, PMID 22673903, PMID 15489334, PMID 15632090